Cardiolipin Biosynthesis CL(14:0/15:0/i-15:0/i-18:0) (SMP0273957)

Organism: Mus musculus
Category: Metabolite Pathway / Metabolic

Summary:
Cardiolipin (CL) is an important component of the inner mitochondrial membrane where it constitutes about 20% of the total lipid composition. It is essential for the optimal function of numerous enzymes that are involved in mitochondrial energy metabolism (Wikipedia). Cardiolipin biosynthesis occurs mainly in the mitochondria, but there also exists an alternative synthesis route for CDP-diacylglycerol that takes place in the endoplasmic reticulum. This second route may supplement this pathway. All membrane-localized enzymes are coloured dark green in the image. First, dihydroxyacetone phosphate (or glycerone phosphate) from glycolysis is used by the cytosolic enzyme glycerol-3-phosphate dehydrogenase [NAD(+)] to synthesize sn-glycerol 3-phosphate. Second, the mitochondrial outer membrane enzyme glycerol-3-phosphate acyltransferase esterifies an acyl-group to the sn-1 position of sn-glycerol 3-phosphate to form 1-acyl-sn-glycerol 3-phosphate (lysophosphatidic acid or LPA). Third, the enzyme 1-acyl-sn-glycerol-3-phosphate acyltransferase converts LPA into phosphatidic acid (PA or 1,2-diacyl-sn-glycerol 3-phosphate) by esterifying an acyl-group to the sn-2 position of the glycerol backbone. PA is then transferred to the inner mitochondrial membrane to continue cardiolipin synthesis. Fourth, magnesium-dependent phosphatidate cytidylyltransferase catalyzes the conversion of PA into CDP-diacylglycerol. Fifth, CDP-diacylglycerol--glycerol-3-phosphate 3-phosphatidyltransferase synthesizes phosphatidylglycerophosphate (PGP). Sixth, phosphatidylglycerophosphatase and protein-tyrosine phosphatase dephosphorylates PGP to form phosphatidylglycerol (PG). Last, cardiolipin synthase catalyzes the synthesis of cardiolipin by transferring a phosphatidyl group from a second CDP-diacylglycerol to PG. It requires a divalent metal cation cofactor.

Reactions among these elements:
1. Dihydroxyacetone phosphate + NADH => Glycerol 3-phosphate + NAD; catalysed by Glycerol-3-phosphate dehydrogenase [NAD(+)], cytoplasmic (Gpd1)
2. CDP-DG(14:0/15:0) + Glycerol 3-phosphate => PGP(14:0/15:0) + Cytidine monophosphate; catalysed by CDP-diacylglycerol--glycerol-3-phosphate 3-phosphatidyltransferase, mitochondrial
3. Tetradecanoyl-CoA  + Glycerol 3-phosphate => Coenzyme A + LysoPA(14:0/0:0); catalysed by Glycerol-3-phosphate acyltransferase (Gpam), glycerol-3-phosphate acyltransferase
4. LysoPA(14:0/0:0) + Pentadecanoyl-CoA => Coenzyme A + PA(14:0/15:0); catalysed by 1-Acyl-sn-glycerol-3-phosphate acyltransferase epsilon

Proteins:
Glycerol-3-phosphate dehydrogenase [NAD(+)], cytoplasmic (Gpd1, P13707); Glycerol-3-phosphate dehydrogenase [NAD(+)], cytoplasmic (Gpd1, Q5DTS5); 1-Acyl-sn-glycerol-3-phosphate acyltransferase epsilon (Agpat5, Q9D1E8); 1-acyl-sn-glycerol-3-phosphate acyltransferase epsilon (Agpat5, Q8CGN6); Phosphatidate cytidylyltransferase 2 (Cds2, Q99L43); Phosphatidate cytidylyltransferase 2 (Cds2, Q6NSU1); CDP-diacylglycerol--glycerol-3-phosphate 3-phosphatidyltransferase, mitochondrial (Pgs1, Q8BHF7); CDP-diacylglycerol--glycerol-3-phosphate 3-phosphatidyltransferase, mitochondrial (Pgs1, Q8R4R7); Phosphatidylglycerophosphatase and protein-tyrosine phosphatase 1 (Ptpmt1, Q66GT5); Phosphatidylglycerophosphatase and protein-tyrosine phosphatase 1 (Ptpmt1, Q9D622); Glycerol-3-phosphate acyltransferase; Cardiolipin synthase

Genes in the diagram:
Gpam, Crls1

Metabolites:
CDP-DG(14:0/15:0); CDP-DG(i-15:0/i-18:0); Coenzyme A; Cytidine monophosphate; Cytidine triphosphate; Dihydroxyacetone phosphate; Glycerol 3-phosphate; Hydrogen Ion; LysoPA(14:0/0:0); NAD; NADH; PA(14:0/15:0); Pentadecanoyl-CoA; PG(16:0/16:0); PGP(14:0/15:0); Phosphate; Pyrophosphate; Tetradecanoyl-CoA ; Water

References:
PMID 3027100, PMID 3755721, PMID 3015943, PMID 1721057, PMID 16682971, PMID 16141072